One subsystem of The Consensus Genome-Scale Metabolic Model of Yeast (hongzhonglu/digital_cell_course), a genome-scale metabolic model of Saccharomyces cerevisiae S288C: 46 reactions and 23 genes.

1. carbamoyl-phosphate synthase (glutamine-hydrolysing), EC 2.1.3.2, 6.3.5.5
   2 ATP + bicarbonate + H2O + L-glutamine -> 2 ADP + carbamoyl phosphate + 2 H+ + L-glutamate + phosphate  (cytoplasm)
   Genes: URA2 and CPA2 and CPA1
   KEGG R00575; MetaNetX MNXR96485

2. aspartate carbamoyltransferase, EC 2.1.3.2, 6.3.5.5
   carbamoyl phosphate + L-aspartate -> H+ + N-carbamoyl-L-aspartate + phosphate  (cytoplasm)
   Genes: URA2
   KEGG R01397; MetaNetX MNXR96080

3. dihydroorotase, EC 3.5.2.3
   (S)-dihydroorotate + H2O <-> H+ + N-carbamoyl-L-aspartate  (cytoplasm)
   Genes: URA4
   Evidence: PMID 2897615
   KEGG R01993; MetaNetX MNXR97428

4. dCMP deaminase, EC 3.5.4.12
   dCMP + H+ + H2O <-> ammonium + dUMP  (cytoplasm)
   Genes: DCD1
   KEGG R01663; MetaNetX MNXR97185

5. thymidylate synthase, EC 2.1.1.45
   5,10-methylenetetrahydrofolate + dUMP -> dihydrofolic acid + dTMP  (cytoplasm)
   Genes: CDC21
   KEGG R02101; MetaNetX MNXR104889

6. 5'-nucleotidase (dTMP)
   dTMP + H2O -> phosphate + thymidine  (cytoplasm)
   Genes: YGK1 or YBR242W
   KEGG R01569; MetaNetX MNXR102035

7. thymidine kinase (ATP:thymidine)
   ATP + thymidine -> ADP + dTMP + H+  (cytoplasm)
   KEGG R01567; MetaNetX MNXR104885

8. 5'-nucleotidase (dUMP)
   dUMP + H2O -> 2'-deoxyuridine + phosphate  (cytoplasm)
   KEGG R02102; MetaNetX MNXR102028

9. deoxyuridine kinase (ATP:deoxyuridine)
   2'-deoxyuridine + ATP -> ADP + dUMP + H+  (cytoplasm)
   KEGG R02099; MetaNetX MNXR97817

10. dihydoorotic acid dehydrogenase, EC 1.3.98.1
   (S)-dihydroorotate + fumarate -> orotate + succinate  (cytoplasm)
   Genes: URA1
   Evidence: PMID 1409592
   KEGG R01867; MetaNetX MNXR97425

11. orotate phosphoribosyltransferase, EC 2.4.2.10
   diphosphate + orotidine 5'-(dihydrogen phosphate) <-> orotate + PRPP  (cytoplasm)
   Genes: URA5 or URA10
   KEGG R01870; MetaNetX MNXR102231

12. nucleoside diphosphate kinase, EC 2.7.4.6
   ATP + dTDP -> ADP + dTTP  (cytoplasm)
   Genes: YNK1
   KEGG R02093; MetaNetX MNXR101937

13. nucleoside diphosphate kinase, EC 2.7.4.6
   ATP + dUDP <-> ADP + dUTP  (cytoplasm)
   Genes: YNK1
   KEGG R02331; MetaNetX MNXR101938

14. nucleoside-diphosphate kinase (ATP:UDP), EC 2.7.4.6
   ATP + UDP -> ADP + UTP  (cytoplasm)
   Genes: YNK1
   KEGG R00156; MetaNetX MNXR101935

15. CTP synthase (NH3), EC 6.3.4.2
   ammonium + ATP + UTP -> ADP + CTP + 2 H+ + phosphate  (cytoplasm)
   Genes: URA7 or URA8
   KEGG R00571; MetaNetX MNXR96944

16. ribonucleoside-triphosphate reductase (CTP)
   CTP + H+ + TRX1 -> dCTP + H2O + TRX1 disulphide  (cytoplasm)
   Genes: TRX2
   KEGG R02022; MetaNetX MNXR104076
   Note: alternative MetaNetX ID MNXR137378 (PR #220) | model.S(601,742) curated (PR #222)

17. ribonucleoside-triphosphate reductase (UTP)
   H+ + UTP + TRX1 -> dUTP + H2O + TRX1 disulphide  (cytoplasm)
   Genes: TRX2
   KEGG R02023; MetaNetX MNXR104079
   Note: alternative MetaNetX ID MNXR137379 (PR #220) | model.S(601,744) curated (PR #222)

18. orotidine-5'-phosphate decarboxylase, EC 4.1.1.23
   H+ + orotidine 5'-(dihydrogen phosphate) -> carbon dioxide + UMP  (cytoplasm)
   Genes: URA3
   KEGG R00965; MetaNetX MNXR102190

19. UMP kinase, EC 2.7.4.14
   ATP + UMP -> ADP + UDP  (cytoplasm)
   Genes: URA6
   KEGG R00158; MetaNetX MNXR105118

20. ribonucleotide reductase, EC 1.17.4.1
   CDP + H+ + TRX1 -> dCDP + H2O + TRX1 disulphide  (nucleus)
   Genes: RNR1 or RNR4 or RNR3 or RNR2
   KEGG R02024; MetaNetX MNXR104064
   Note: alternative MetaNetX ID MNXR137339 (PR #220) | model.S(607,748) curated (PR #222)

21. 5'-nucleotidase (dCMP)
   dCMP + H2O -> deoxycytidine + phosphate  (cytoplasm)
   Genes: YGK1 or YBR242W
   KEGG R01664; MetaNetX MNXR102033

22. deoxycytidine deaminase, EC 3.5.4.5
   deoxycytidine + H+ + H2O -> 2'-deoxyuridine + ammonium  (cytoplasm)
   Genes: CDD1
   KEGG R02485; MetaNetX MNXR97207

23. CMP nucleosidase
   CMP + H2O -> cytosine + ribose-5-phosphate  (cytoplasm)
   MetaNetX MNXR96804

24. cytosine deaminase, EC 3.5.4.1
   cytosine + H+ + H2O -> ammonium + uracil  (cytoplasm)
   Genes: FCY1
   KEGG R00974; MetaNetX MNXR96927

25. pyrimidine-nucleoside phosphorylase (uracil)
   phosphate + uridine <-> alpha-D-ribose 1-phosphate(2-) + uracil  (cytoplasm)
   KEGG R01876; MetaNetX MNXR103377

26. cytidylate kinase (CMP)
   ATP + CMP -> ADP + CDP  (cytoplasm)
   Genes: URA6
   KEGG R00512; MetaNetX MNXR97047

27. nucleoside diphosphate kinase, EC 2.7.4.6
   ATP + CDP -> ADP + CTP  (cytoplasm)
   Genes: YNK1
   KEGG R00570; MetaNetX MNXR101936

28. ribonucleotide reductase, EC 1.17.4.1
   CDP + H+ + TRX1 -> dCDP + H2O + TRX1 disulphide  (cytoplasm)
   Genes: RNR1 or RNR4 or RNR3 or RNR2
   KEGG R02024; MetaNetX MNXR104064
   Note: alternative MetaNetX ID MNXR137339 (PR #220) | model.S(601,747) curated (PR #222)

29. nucleoside diphosphate kinase, EC 2.7.4.6
   ATP + dCDP -> ADP + dCTP  (cytoplasm)
   Genes: YNK1
   KEGG R02326; MetaNetX MNXR101939

30. cytidylate kinase (dCMP)
   ATP + dCMP <-> ADP + dCDP  (cytoplasm)
   Genes: URA6
   KEGG R01665; MetaNetX MNXR97053

31. alkaline phosphatase, EC 3.1.3.-
   H2O + uridine 2'-phosphate -> phosphate + uridine  (cytoplasm)
   MetaNetX MNXR118730
   Note: added after the Biolog update (PR #149); rhea:37355;uridine 2'-phosphate_P Source

32. Uridine 3'-monophosphate phosphohydrolase, EC 3.1.3.6
   H2O + 3'-UMP -> phosphate + uridine  (cytoplasm)
   KEGG R01877; MetaNetX MNXR94932
   Note: added after the Biolog update (PR #149); rhea:27890;3'-UMP_P Source

33. alkaline phosphatase, EC 3.1.3.-
   H2O + cytidine 2'-phosphate -> cytidine + phosphate  (cytoplasm)
   MetaNetX MNXR118731
   Note: added after the Biolog update (PR #149); rhea:37351;cytidine 2'-phosphate_P Source

34. cytidine deaminase, EC 3.5.4.5
   cytidine + H+ + H2O -> ammonium + uridine  (cytoplasm)
   Genes: CDD1
   KEGG R01878; MetaNetX MNXR97039

35. deoxynucleotide 3'-phosphatase, EC 3.1.3.34
   H2O + thymidine 3'-monophosphate -> phosphate + thymidine  (cytoplasm)
   MetaNetX MNXR118741
   Note: added after the Biolog update (PR #149); rhea:37247;thymidine 3'-monophosphate_P Source

36. nucleotide-specific phosphatase (thymidine 5'-monophosphate)
   H2O + thymidine 5'-monophosphate -> phosphate + thymidine  (cytoplasm)
   Note: added after the Biolog update (PR #149); thymidine 5'-monophosphate_P Source

37. 5-methylcytosine deaminase, EC 3.5.4.1
   H+ + H2O + 5-methylcytosine -> ammonium + thymine  (cytoplasm)
   Genes: FCY1
   Rhea 30759; KEGG R01411; MetaNetX MNXR101425
   Note: New rxns from databases curation (PR #304)

38. nucleoside diphosphate kinase, EC 2.7.4.6
   ATP + CDP -> ADP + CTP  (mitochondrion)
   Genes: YNK1
   KEGG R00139; MetaNetX MNXR106405
   Note: New rxns from databases curation (PR #304)

39. nucleoside diphosphate kinase, EC 2.7.4.6
   ATP + dADP -> ADP + dATP  (mitochondrion)
   Genes: YNK1
   KEGG R00139; MetaNetX MNXR106405
   Note: New rxns from databases curation (PR #304)

40. nucleoside diphosphate kinase, EC 2.7.4.6
   ATP + dCDP -> ADP + dCTP  (mitochondrion)
   Genes: YNK1
   KEGG R00139; MetaNetX MNXR106405
   Note: New rxns from databases curation (PR #304)

41. nucleoside diphosphate kinase, EC 2.7.4.6
   ATP + dGDP -> ADP + dGTP  (mitochondrion)
   Genes: YNK1
   KEGG R00139; MetaNetX MNXR106405
   Note: New rxns from databases curation (PR #304)

42. nucleoside diphosphate kinase, EC 2.7.4.6
   ATP + dTDP -> ADP + dTTP  (mitochondrion)
   Genes: YNK1
   KEGG R00139; MetaNetX MNXR106405
   Note: New rxns from databases curation (PR #304)

43. nucleoside diphosphate kinase, EC 2.7.4.6
   ATP + GDP -> ADP + GTP  (mitochondrion)
   Genes: YNK1
   KEGG R00139; MetaNetX MNXR106405
   Note: New rxns from databases curation (PR #304)

44. nucleoside diphosphate kinase, EC 2.7.4.6
   ATP + IDP -> ADP + ITP  (mitochondrion)
   Genes: YNK1
   KEGG R00139; MetaNetX MNXR106405
   Note: New rxns from databases curation (PR #304)

45. nucleoside diphosphate kinase, EC 2.7.4.6
   ATP + dIDP <-> ADP + dITP  (mitochondrion)
   Genes: YNK1
   KEGG R00139; MetaNetX MNXR106405
   Note: New rxns from databases curation (PR #304)

46. nucleoside diphosphate kinase, EC 2.7.4.6
   ATP + dUDP <-> ADP + dUTP  (mitochondrion)
   Genes: YNK1
   KEGG R00139; MetaNetX MNXR106405
   Note: New rxns from databases curation (PR #304)

Subsystem: Pyrimidine metabolism